Phycisphaera-mikurensis (paromita98/RECONSTRUCTION-OF-GENOME-SCALE-METABOLIC-MODEL): C4 photosynthetic carbon assimilation cycle, PEPCK type
Organism: Phycisphaera mikurensis
14 reactions and 6 genes.

1. carbonate hydro-lyase (carbon-dioxide-forming), EC 4.2.1.1
   H+ + H2CO3 <-> CO2 + H2O  (cytosol)
   Genes: NC_017080_1_1963276_1964472

2. (S)-Malate:NADP+ oxidoreductase(oxaloacetate-decarboxylating), EC 1.1.1.40
   NADP + L-Malate -> CO2 + Pyruvate + NADPH  (cytosol)

3. ATP:pyruvate,phosphate phosphotransferase, EC 2.7.9.1
   Pyruvate + ATP + Phosphate -> 2 H+ + AMP + PPi + Phosphoenolpyruvate  (cytosol)
   Genes: NC_017080_1_1124784_1127390

4. ATP:oxaloacetate carboxy-lyase (transphosphorylating;phosphoenolpyruvate-forming), EC 4.1.1.49
   ATP + Oxaloacetate <-> CO2 + ADP + Phosphoenolpyruvate  (cytosol)
   Genes: NC_017080_1_3152309_3150702

5. phosphate:oxaloacetate carboxy-lyase (adding phosphate;phosphoenolpyruvate-forming), EC 4.1.1.31
   CO2 + H2O + Phosphoenolpyruvate -> H+ + Phosphate + Oxaloacetate  (cytosol)
   Genes: NC_017080_1_703630_700982

6. oxaloacetate carboxy-lyase (pyruvate-forming), EC 4.1.1.112, 4.1.1.3, 7.2.4.2
   H+ + Oxaloacetate -> CO2 + Pyruvate  (cytosol)
   Genes: NC_017080_1_1843150_1844703

7. L-Alanine:2-oxoglutarate aminotransferase, EC 2.6.1.2
   2-Oxoglutarate + L-Alanine <-> Pyruvate + L-Glutamate  (cytosol)

8. L-Aspartate:2-oxoglutarate aminotransferase, EC 2.6.1.1
   2-Oxoglutarate + L-Aspartate <-> L-Glutamate + Oxaloacetate  (cytosol)
   Genes: NC_017080_1_2456569_2455376

9. L-Phenylalanine:2-oxoglutarate aminotransferase, EC 2.6.1.1, 2.6.1.57, 2.6.1.27
   2-Oxoglutarate + L-Phenylalanine <-> L-Glutamate + Phenylpyruvate  (cytosol)
   Genes: NC_017080_1_2456569_2455376

10. L-Tyrosine:2-oxoglutarate aminotransferase, EC 2.6.1.1
   2-Oxoglutarate + L-Tyrosine <-> L-Glutamate + p-hydroxyphenylpyruvate  (cytosol)
   Genes: NC_017080_1_2456569_2455376

11. L-Cysteine:2-oxoglutarate aminotransferase, EC 2.6.1.3
   2-Oxoglutarate + L-Cysteine <-> L-Glutamate + Mercaptopyruvate  (cytosol)
   Genes: NC_017080_1_2456569_2455376

12. L-Cysteate:2-oxoglutarate aminotransferase, EC 2.6.1.1
   2-Oxoglutarate + L-Cysteate <-> L-Glutamate + 3-Sulfopyruvate  (cytosol)
   Genes: NC_017080_1_2456569_2455376

13. 3-Sulfino-L-alanine:2-oxoglutarate aminotransferase, EC 2.6.1.1
   2-Oxoglutarate + 3-Sulfinoalanine <-> L-Glutamate + 3-Sulfinopyruvate  (cytosol)
   Genes: NC_017080_1_2456569_2455376

14. L-erythro-4-Hydroxyglutamate:2-oxoglutarate aminotransferase, EC 2.6.1.1
   2-Oxoglutarate + (2S,4R)-2-amino-4-hydroxypentanedioate <-> L-Glutamate + (2R)-2-hydroxy-4-oxopentanedioate  (cytosol)
   Genes: NC_017080_1_2456569_2455376